Fatty acid synthesis in Pseudomonas monteilii QM (part 2 of 2)
Subsystem of AGORA2 Pseudomonas monteilii QM, a genome-scale metabolic model of Pseudomonas monteilii QM, version 2.01. It holds 137 reactions and 31 genes.
Reactions are grouped by the subsystem they have in other AGORA2 strains.

- 8-methyl-nonanoyl-ACP + H+ + Malonyl-[acyl-carrier protein] → 10-methyl-3-oxo-undecanoyl-ACP + acyl carrier protein + CO2 in the cytoplasm. 8-methyl-nonanoyl-ACPmalonyl-[acyl-carrier-protein] C-acyltransferase (decarboxylating) (EC 2.3.1.41), encoded by g.24403.CDS.638 and g.24403.CDS.4099. MetaNetX MNXR47571.
- 10-methyl-3-oxo-undecanoyl-ACP + H+ + NADPH ⇌ 10-methyl-3-hydroxy-undecanoyl-ACP + NADP+ in the cytoplasm. 10-methyl-3-oxo-undecanoyl-ACPNADP+ oxidoreductase (EC 1.1.1.100), encoded by g.24403.CDS.3158 or g.24403.CDS.3969 or g.24403.CDS.4399 or g.24403.CDS.4856 or g.24403.CDS.4863 or g.24403.CDS.4402 or g.24403.CDS.665. MetaNetX MNXR27696.
- 2-Methylprop-2-enoyl-CoA + H2O → (S)-3-Hydroxyisobutyryl-CoA in the cytoplasm. 3-hydroxyacyl-CoA dehydratase (3-hydroxyisobutyryl-CoA) (EC 4.2.1.17), encoded by g.24403.CDS.905 or g.24403.CDS.4787 or g.24403.CDS.4331 or g.24403.CDS.4858 or g.24403.CDS.4121 or g.24403.CDS.4291 or g.24403.CDS.2712. MetaNetX MNXR32870.
- 2-methylcrotonoyl-CoA(4-) + H2O ⇌ (2S,3S)-3-hydroxy-2-methylbutanoyl-CoA(4-) in the cytoplasm. 2-Methylprop-2-enoyl-CoA (2-Methylbut-2-enoyl-CoA) (EC 4.2.1.17), encoded by g.24403.CDS.4858 or g.24403.CDS.4121 or g.24403.CDS.2712 or g.24403.CDS.4291. MetaNetX MNXR1873.
- (2S,3S)-3-hydroxy-2-methylbutanoyl-CoA(4-) + NAD+ ⇌ 2-methylacetoacetyl-CoA(4-) + H+ + NADH in the cytoplasm. 3-hydroxyacyl-CoA dehydrogenase (2-Methylacetoacetyl-CoA) (EC 1.1.1.35), encoded by g.24403.CDS.4121 or g.24403.CDS.3216 or g.24403.CDS.4121 or g.24403.CDS.3216. MetaNetX MNXR2909.
- ATP + CoA + tetradecanoate (n-C14:0) ⇌ AMP + Diphosphate + Tetradecanoyl-CoA (n-C14:0CoA) in the cytoplasm. fatty-acid--CoA ligase (tetradecanoate), encoded by g.24403.CDS.805 or g.24403.CDS.3287 or g.24403.CDS.4070 or g.24403.CDS.4489 or g.24403.CDS.3270 or g.24403.CDS.649 or g.24403.CDS.4615 or g.24403.CDS.503. MetaNetX MNXR99145.
- ATP + CoA + Hexadecanoate (n-C16:0) → AMP + Palmitoyl-CoA (n-C16:0CoA) + Diphosphate in the cytoplasm. C160 Fatty Acid Activation (EC 6.2.1.3), encoded by g.24403.CDS.503 or g.24403.CDS.3270 or g.24403.CDS.4615 or g.24403.CDS.649 or g.24403.CDS.4489 or g.24403.CDS.3287 or g.24403.CDS.4070 or g.24403.CDS.805.
- ATP + CoA + Hexadecenoate (n-C16:1) ⇌ AMP + Hexadecenoyl-CoA (n-C16:1CoA) + Diphosphate in the cytoplasm. Fatty-Acid- Coenzyme A Ligase (Hexadecenoate), encoded by g.24403.CDS.4489 or g.24403.CDS.3287 or g.24403.CDS.4070 or g.24403.CDS.503 or g.24403.CDS.3270 or g.24403.CDS.4615 or g.24403.CDS.649 or g.24403.CDS.805. MetaNetX MNXR99156.
- ATP + CoA + octadecanoate (n-C18:0) → AMP + Diphosphate + Stearoyl-CoA (n-C18:0CoA) in the cytoplasm. C180 Fatty Acid Activation (EC 6.2.1.3), encoded by g.24403.CDS.4489 or g.24403.CDS.3287 or g.24403.CDS.4070 or g.24403.CDS.503 or g.24403.CDS.3270 or g.24403.CDS.649 or g.24403.CDS.4615 or g.24403.CDS.805.
- ATP + CoA + octadecenoate (n-C18:1) → AMP + Octadecenoyl-CoA (n-C18:1CoA) + Diphosphate in the cytoplasm. C181 Fatty Acid Activation (EC 6.2.1.3), encoded by g.24403.CDS.503 or g.24403.CDS.3270 or g.24403.CDS.649 or g.24403.CDS.4615 or g.24403.CDS.4489 or g.24403.CDS.3287 or g.24403.CDS.4070 or g.24403.CDS.805.
- ATP + CoA + Fatty acid (Anteiso-C15:0) ⇌ fa4coa,Anteiso-C15:0 CoA Anteisopentadecanoyl-CoA + AMP + Diphosphate in the cytoplasm. fatty-acid--CoA ligase (ANTEISO15) (EC 6.2.1.3), encoded by g.24403.CDS.4489 or g.24403.CDS.3287 or g.24403.CDS.4070 or g.24403.CDS.503 or g.24403.CDS.3270 or g.24403.CDS.4615 or g.24403.CDS.649 or g.24403.CDS.805. MetaNetX MNXR27602.
- ATP + CoA + Fatty acid (Anteiso-C17:0) ⇌ fa12coa,Anteiso-C17:0 CoA Anteisoheptadecanoyl-CoA + AMP + Diphosphate in the cytoplasm. fatty-acid--CoA ligase (ANTEISO17) (EC 6.2.1.3), encoded by g.24403.CDS.805 or g.24403.CDS.3287 or g.24403.CDS.4070 or g.24403.CDS.4489 or g.24403.CDS.3270 or g.24403.CDS.4615 or g.24403.CDS.649 or g.24403.CDS.503. MetaNetX MNXR27605.
- ATP + CoA + Fatty acid (Iso-C14:0) ⇌ AMP + fa1coa,Iso-C14:0 CoA Isotetradecanoyl-CoA + Diphosphate in the cytoplasm. fatty-acid--CoA ligase (ISO14) (EC 6.2.1.3), encoded by g.24403.CDS.805 or g.24403.CDS.3287 or g.24403.CDS.4070 or g.24403.CDS.4489 or g.24403.CDS.3270 or g.24403.CDS.4615 or g.24403.CDS.649 or g.24403.CDS.503. MetaNetX MNXR27601.
- ATP + CoA + Fatty acid (Iso-C15:0) ⇌ AMP + fa3coa,Iso-C15:0 CoA Isopentadecanoyl-CoA + Diphosphate in the cytoplasm. fatty-acid--CoA ligase (ISO15) (EC 6.2.1.3), encoded by g.24403.CDS.503 or g.24403.CDS.649 or g.24403.CDS.4615 or g.24403.CDS.3270 or g.24403.CDS.4489 or g.24403.CDS.4070 or g.24403.CDS.3287 or g.24403.CDS.805. MetaNetX MNXR27603.
- ATP + CoA + Fatty acid (iso-C16:0) ⇌ AMP + fa6coa,Iso-C16:0 CoA Isohexadecanoyl-CoA + Diphosphate in the cytoplasm. fatty-acid--CoA ligase (ISO16) (EC 6.2.1.3), encoded by g.24403.CDS.503 or g.24403.CDS.3270 or g.24403.CDS.4615 or g.24403.CDS.649 or g.24403.CDS.4489 or g.24403.CDS.3287 or g.24403.CDS.4070 or g.24403.CDS.805. MetaNetX MNXR27604.
- ATP + CoA + Fatty acid (Iso-C17:0) ⇌ AMP + fa11coa, Iso-C17:0 CoA Isoheptadecanoyl-CoA + Diphosphate in the cytoplasm. fatty-acid--CoA ligase (ISO17) (EC 6.2.1.3), encoded by g.24403.CDS.805 or g.24403.CDS.4489 or g.24403.CDS.3287 or g.24403.CDS.4070 or g.24403.CDS.503 or g.24403.CDS.3270 or g.24403.CDS.649 or g.24403.CDS.4615. MetaNetX MNXR27606.
- ATP + CoA + Isobutyrate, 2-Methylpropanoate → AMP + isobutyryl-CoA(4-) + Diphosphate in the cytoplasm. fatty-acid-CoA ligase (isobutyrate) (EC 6.2.1.3), no gene assigned.
- ATP + CoA + Isovalerate, 3-Methylbutanoate → AMP + Isovaleryl-CoA + Diphosphate in the cytoplasm. fatty-acid-CoA ligase (isovalerate) (EC 6.2.1.3), no gene assigned.
- Acetoacetyl-CoA + H+ + NADH ⇌ (S)-3-hydroxybutanoyl-CoA(4-) + NAD+ in the cytoplasm. 3-hydroxyacyl-CoA dehydrogenase (acetoacetyl-CoA) (EC 1.1.1.35), encoded by g.24403.CDS.3216 or g.24403.CDS.4121 or g.24403.CDS.4121 or g.24403.CDS.3216. MetaNetX MNXR2899.
- (S)-3-hydroxybutanoyl-CoA(4-) ⇌ crotonoyl-CoA(4-) + H2O in the cytoplasm. 3-hydroxyacyl-CoA dehydratase (3-hydroxybutanoyl-CoA) (EC 4.2.1.17), encoded by g.24403.CDS.4858 or g.24403.CDS.4121 or g.24403.CDS.4291 or g.24403.CDS.2712. MetaNetX MNXR1863.
- 3-Oxohexanoyl-CoA + H+ + NADH ⇌ (S)-3-Hydroxyhexanoyl-CoA + NAD+ in the cytoplasm. 3-hydroxyacyl-CoA dehydrogenase (3-oxohexanoyl-CoA) (EC 1.1.1.35), encoded by g.24403.CDS.3216 or g.24403.CDS.4121 or g.24403.CDS.3216 or g.24403.CDS.4121. MetaNetX MNXR2901.
- 3-Oxooctanoyl-CoA + H+ + NADH ⇌ (S)-3-Hydroxyoctanoyl-CoA + NAD+ in the cytoplasm. 3-hydroxyacyl-CoA dehydrogenase (3-oxooctanoyl-CoA) (EC 1.1.1.35), encoded by g.24403.CDS.4121 or g.24403.CDS.3216 or g.24403.CDS.3216 or g.24403.CDS.4121. MetaNetX MNXR2902.
- (S)-3-Hydroxyoctanoyl-CoA ⇌ H2O + trans-Oct-2-enoyl-CoA in the cytoplasm. 3-hydroxyacyl-CoA dehydratase (3-hydroxyoctanoyl-CoA) (EC 4.2.1.17), encoded by g.24403.CDS.4858 or g.24403.CDS.4121 or g.24403.CDS.4291 or g.24403.CDS.2712. MetaNetX MNXR1867.
- H+ + NADH + trans-Oct-2-enoyl-CoA → NAD+ + Octanoyl-CoA (n-C8:0CoA) in the cytoplasm. acyl-CoA dehydrogenase (octanoyl-CoA), reversed (EC 1.3.8.7, 1.3.8.8), encoded by g.24403.CDS.3389 or g.24403.CDS.5055 or g.24403.CDS.4101. MetaNetX MNXR415.
- 3-Oxodecanoyl-CoA + H+ + NADH ⇌ (S)-3-Hydroxydecanoyl-CoA + NAD+ in the cytoplasm. 3-hydroxyacyl-CoA dehydrogenase (3-oxodecanoyl-CoA) (EC 1.1.1.35), encoded by g.24403.CDS.3216 or g.24403.CDS.4121 or g.24403.CDS.3216 or g.24403.CDS.4121. MetaNetX MNXR2903.
- (S)-3-Hydroxydecanoyl-CoA ⇌ trans-Dec-2-enoyl-CoA + H2O in the cytoplasm. 3-hydroxyacyl-CoA dehydratase (3-hydroxydecanoyl-CoA) (EC 4.2.1.17), encoded by g.24403.CDS.4291 or g.24403.CDS.2712 or g.24403.CDS.4858 or g.24403.CDS.4121. MetaNetX MNXR1868.
- trans-Dec-2-enoyl-CoA + H+ + NADH → Decanoyl-CoA (n-C10:0CoA) + NAD+ in the cytoplasm. acyl-CoA dehydrogenase (decanoyl-CoA), reversed (EC 1.3.8.7, 1.3.8.8), encoded by g.24403.CDS.3389 or g.24403.CDS.5055 or g.24403.CDS.4101. MetaNetX MNXR417.
- 3-Oxododecanoyl-CoA + H+ + NADH ⇌ (S)-3-Hydroxydodecanoyl-CoA + NAD+ in the cytoplasm. 3-hydroxyacyl-CoA dehydrogenase (3-oxododecanoyl-CoA) (EC 1.1.1.35), encoded by g.24403.CDS.3216 or g.24403.CDS.4121 or g.24403.CDS.4121 or g.24403.CDS.3216. MetaNetX MNXR2904.
- (S)-3-Hydroxydodecanoyl-CoA ⇌ trans-Dodec-2-enoyl-CoA + H2O in the cytoplasm. 3-hydroxyacyl-CoA dehydratase (3-hydroxydodecanoyl-CoA) (EC 4.2.1.17), encoded by g.24403.CDS.4858 or g.24403.CDS.4121 or g.24403.CDS.4291 or g.24403.CDS.2712. MetaNetX MNXR1869.
- trans-Dodec-2-enoyl-CoA + H+ + NADH → Dodecanoyl-CoA (n-C12:0CoA) + NAD+ in the cytoplasm. acyl-CoA dehydrogenase (dodecanoyl-CoA), reversed (EC 1.3.8.7, 1.3.8.8), encoded by g.24403.CDS.5055 or g.24403.CDS.4101 or g.24403.CDS.3389. MetaNetX MNXR419.
- 3-Oxotetradecanoyl-CoA + H+ + NADH ⇌ (S)-3-Hydroxytetradecanoyl-CoA + NAD+ in the cytoplasm. 3-hydroxyacyl-CoA dehydrogenase (3-oxotetradecanoyl-CoA) (EC 1.1.1.35), encoded by g.24403.CDS.4121 or g.24403.CDS.3216 or g.24403.CDS.4121 or g.24403.CDS.3216. MetaNetX MNXR2905.
- (S)-3-Hydroxytetradecanoyl-CoA ⇌ H2O + trans-Tetradec-2-enoyl-CoA in the cytoplasm. 3-hydroxyacyl-CoA dehydratase (3-hydroxytetradecanoyl-CoA) (EC 4.2.1.17), encoded by g.24403.CDS.4291 or g.24403.CDS.2712 or g.24403.CDS.4121 or g.24403.CDS.4858. MetaNetX MNXR1870.
- H+ + NADH + trans-Tetradec-2-enoyl-CoA → NAD+ + Tetradecanoyl-CoA (n-C14:0CoA) in the cytoplasm. acyl-CoA dehydrogenase (tetradecanoyl-CoA), reversed (EC 1.3.8.7, 1.3.8.8), encoded by g.24403.CDS.3389 or g.24403.CDS.5055 or g.24403.CDS.4101. MetaNetX MNXR421.
- 3-oxopalmitoyl-CoA(4-) + H+ + NADH ⇌ (S)-3-Hydroxyhexadecanoyl-CoA + NAD+ in the cytoplasm. 3-hydroxyacyl-CoA dehydrogenase (3-oxohexadecanoyl-CoA) (EC 1.1.1.35), encoded by g.24403.CDS.4121 or g.24403.CDS.3216 or g.24403.CDS.4121 or g.24403.CDS.3216. MetaNetX MNXR2906.
- (S)-3-Hydroxyhexadecanoyl-CoA ⇌ H2O + trans-Hexadec-2-enoyl-CoA in the cytoplasm. 3-hydroxyacyl-CoA dehydratase (3-hydroxyhexadecanoyl-CoA) (EC 4.2.1.17), encoded by g.24403.CDS.4121 or g.24403.CDS.4858 or g.24403.CDS.2712 or g.24403.CDS.4291. MetaNetX MNXR1871.
- H+ + trans-Hexadec-2-enoyl-CoA + NADH → NAD+ + Palmitoyl-CoA (n-C16:0CoA) in the cytoplasm. acyl-CoA dehydrogenase (hexadecanoyl-CoA), irreversible (EC 1.3.8.7, 1.3.8.8), encoded by g.24403.CDS.3389 or g.24403.CDS.5055 or g.24403.CDS.4101. MetaNetX MNXR423.
- (3S)-3-Hydroxyadipyl-CoA + NAD+ → H+ + NADH + 3-Oxoadipyl-CoA in the cytoplasm. 3-hydroxyadipyl-CoA dehydrogenase (NADH) (EC 1.1.1.35), encoded by g.24403.CDS.4121 or g.24403.CDS.3216 or g.24403.CDS.4121 or g.24403.CDS.3216. MetaNetX MNXR60328.
- Acetyl-ACP + H+ + Malonyl-[acyl-carrier protein] → acyl carrier protein + Acetoacetyl-ACP + CO2 in the cytoplasm. beta-ketoacyl-ACP synthase (EC 2.3.1.41), encoded by (g.24403.CDS.638 and g.24403.CDS.4099) or g.24403.CDS.500. MetaNetX MNXR83172.
- Acetoacetyl-ACP + H+ + NADPH ⇌ (3R)-3-Hydroxyacyl-[acyl-carrier protein] + NADP+ in the cytoplasm. 3-oxoacyl-[acyl-carrier-protein] reductase (n-C4:0) (EC 1.1.1.100), encoded by g.24403.CDS.665 or g.24403.CDS.4402 or g.24403.CDS.3158 or g.24403.CDS.4856 or g.24403.CDS.4863 or g.24403.CDS.4399 or g.24403.CDS.3969. MetaNetX MNXR74285.
- (3R)-3-Hydroxyacyl-[acyl-carrier protein] → But-2-enoyl-[acyl-carrier protein] + H2O in the cytoplasm. 3-hydroxyacyl-[acyl-carrier-protein] dehydratase (n-C4:0) (EC 4.2.1.59), encoded by g.24403.CDS.396. MetaNetX MNXR71008.
- But-2-enoyl-[acyl-carrier protein] + H+ + NADPH → Butyryl-ACP (n-C4:0ACP) + NADP+ in the cytoplasm. enoyl-[acyl-carrier-protein] reductase (NADPH) (n-C4:0) (EC 1.3.1.10), encoded by g.24403.CDS.4755. MetaNetX MNXR1844.
- Butyryl-ACP (n-C4:0ACP) + H+ + Malonyl-[acyl-carrier protein] → 3-Oxohexanoyl-[acyl-carrier protein] + acyl carrier protein + CO2 in the cytoplasm. 3-oxoacyl-[acyl-carrier-protein] synthase (n-C6:0) (EC 2.3.1.41), encoded by (g.24403.CDS.638 and g.24403.CDS.4099) or g.24403.CDS.500. MetaNetX MNXR81385.
- 3-Oxohexanoyl-[acyl-carrier protein] + H+ + NADPH ⇌ (R)-3-Hydroxyhexanoyl-[acyl-carrier protein] + NADP+ in the cytoplasm. 3-oxoacyl-[acyl-carrier-protein] reductase (n-C6:0) (EC 1.1.1.100), encoded by g.24403.CDS.4399 or g.24403.CDS.3969 or g.24403.CDS.4863 or g.24403.CDS.4856 or g.24403.CDS.3158 or g.24403.CDS.665 or g.24403.CDS.4402. MetaNetX MNXR68190.
- (R)-3-Hydroxyhexanoyl-[acyl-carrier protein] → H2O + trans-Hex-2-enoyl-[acyl-carrier protein] in the cytoplasm. 3-hydroxyacyl-[acyl-carrier-protein] dehydratase (n-C6:0) (EC 4.2.1.59), encoded by g.24403.CDS.396. MetaNetX MNXR68177.
- H+ + NADPH + trans-Hex-2-enoyl-[acyl-carrier protein] → Hexanoyl-ACP (n-C6:0ACP) + NADP+ in the cytoplasm. enoyl-[acyl-carrier-protein] reductase (NADPH) (n-C6:0) (EC 1.3.1.10), encoded by g.24403.CDS.4755. MetaNetX MNXR68781.
- H+ + Hexanoyl-ACP (n-C6:0ACP) + Malonyl-[acyl-carrier protein] → 3-Oxooctanoyl-[acyl-carrier protein] + acyl carrier protein + CO2 in the cytoplasm. 3-oxoacyl-[acyl-carrier-protein] synthase (n-C8:0) (EC 2.3.1.41), encoded by (g.24403.CDS.638 and g.24403.CDS.4099) or g.24403.CDS.500. MetaNetX MNXR81386.
- 3-Oxooctanoyl-[acyl-carrier protein] + H+ + NADPH ⇌ (R)-3-Hydroxyoctanoyl-[acyl-carrier protein] + NADP+ in the cytoplasm. 3-oxoacyl-[acyl-carrier-protein] reductase (n-C8:0) (EC 1.1.1.100), encoded by g.24403.CDS.4402 or g.24403.CDS.665 or g.24403.CDS.4863 or g.24403.CDS.4856 or g.24403.CDS.4399 or g.24403.CDS.3969 or g.24403.CDS.3158. MetaNetX MNXR68191.
- (R)-3-Hydroxyoctanoyl-[acyl-carrier protein] → H2O + trans-Oct-2-enoyl-[acyl-carrier protein] in the cytoplasm. 3-hydroxyacyl-[acyl-carrier-protein] dehydratase (n-C8:0) (EC 4.2.1.59), encoded by g.24403.CDS.396. MetaNetX MNXR68178.
- H+ + NADPH + trans-Oct-2-enoyl-[acyl-carrier protein] → NADP+ + Octanoyl-ACP (n-C8:0ACP) in the cytoplasm. enoyl-[acyl-carrier-protein] reductase (NADPH) (n-C8:0) (EC 1.3.1.10), encoded by g.24403.CDS.4755. MetaNetX MNXR68783.
- H+ + Malonyl-[acyl-carrier protein] + Octanoyl-ACP (n-C8:0ACP) → 3-Oxodecanoyl-[acyl-carrier protein] + acyl carrier protein + CO2 in the cytoplasm. 3-oxoacyl-[acyl-carrier-protein] synthase (n-C10:0) (EC 2.3.1.41), encoded by (g.24403.CDS.4099 and g.24403.CDS.638) or g.24403.CDS.500. MetaNetX MNXR81380.
- 3-Oxodecanoyl-[acyl-carrier protein] + H+ + NADPH ⇌ (R)-3-Hydroxydecanoyl-[acyl-carrier protein] + NADP+ in the cytoplasm. 3-oxoacyl-[acyl-carrier-protein] reductase (n-C10:0) (EC 1.1.1.100), encoded by g.24403.CDS.665 or g.24403.CDS.4402 or g.24403.CDS.3158 or g.24403.CDS.4856 or g.24403.CDS.4863 or g.24403.CDS.3969 or g.24403.CDS.4399. MetaNetX MNXR68183.
- (R)-3-Hydroxydecanoyl-[acyl-carrier protein] → H2O + trans-Dec-2-enoyl-[acyl-carrier protein] in the cytoplasm. 3-hydroxyacyl-[acyl-carrier-protein] dehydratase (n-C10:0) (EC 4.2.1.59), encoded by g.24403.CDS.396 or g.24403.CDS.396. MetaNetX MNXR68167.
- H+ + NADPH + trans-Dec-2-enoyl-[acyl-carrier protein] → Decanoyl-ACP (n-C10:0ACP) + NADP+ in the cytoplasm. enoyl-[acyl-carrier-protein] reductase (NADPH) (n-C10:0) (EC 1.3.1.10), encoded by g.24403.CDS.4755. MetaNetX MNXR68769.
- Decanoyl-ACP (n-C10:0ACP) + H+ + Malonyl-[acyl-carrier protein] → 3-Oxododecanoyl-[acyl-carrier protein] + acyl carrier protein + CO2 in the cytoplasm. 3-oxoacyl-[acyl-carrier-protein] synthase (n-C12:0) (EC 2.3.1.41), encoded by (g.24403.CDS.4099 and g.24403.CDS.638) or g.24403.CDS.500. MetaNetX MNXR81381.
- 3-Oxododecanoyl-[acyl-carrier protein] + H+ + NADPH ⇌ (R)-3-Hydroxydodecanoyl-[acyl-carrier protein] + NADP+ in the cytoplasm. 3-oxoacyl-[acyl-carrier-protein] reductase (n-C12:0) (EC 1.1.1.100), encoded by g.24403.CDS.4399 or g.24403.CDS.3969 or g.24403.CDS.4856 or g.24403.CDS.4863 or g.24403.CDS.3158 or g.24403.CDS.4402 or g.24403.CDS.665. MetaNetX MNXR68184.
- (R)-3-Hydroxydodecanoyl-[acyl-carrier protein] → H2O + trans-Dodec-2-enoyl-[acyl-carrier protein] in the cytoplasm. 3-hydroxyacyl-[acyl-carrier-protein] dehydratase (n-C12:0) (EC 4.2.1.59), encoded by g.24403.CDS.396 or g.24403.CDS.396. MetaNetX MNXR68168.
- H+ + NADPH + trans-Dodec-2-enoyl-[acyl-carrier protein] → Dodecanoyl-ACP (n-C12:0ACP) + NADP+ in the cytoplasm. enoyl-[acyl-carrier-protein] reductase (NADPH) (n-C12:0) (EC 1.3.1.10), encoded by g.24403.CDS.4755. MetaNetX MNXR68771.
- Dodecanoyl-ACP (n-C12:0ACP) + H+ + Malonyl-[acyl-carrier protein] → 3-Oxotetradecanoyl-[acyl-carrier protein] + acyl carrier protein + CO2 in the cytoplasm. 3-oxoacyl-[acyl-carrier-protein] synthase (n-C14:0) (EC 2.3.1.41), encoded by (g.24403.CDS.638 and g.24403.CDS.4099) or g.24403.CDS.500. MetaNetX MNXR81382.
- 3-Oxotetradecanoyl-[acyl-carrier protein] + H+ + NADPH ⇌ (R)-3-Hydroxytetradecanoyl-[acyl-carrier protein] + NADP+ in the cytoplasm. 3-oxoacyl-[acyl-carrier-protein] reductase (n-C14:0) (EC 1.1.1.100), encoded by g.24403.CDS.665 or g.24403.CDS.4402 or g.24403.CDS.3158 or g.24403.CDS.4863 or g.24403.CDS.4856 or g.24403.CDS.4399 or g.24403.CDS.3969. MetaNetX MNXR68185.
- (R)-3-Hydroxytetradecanoyl-[acyl-carrier protein] → H2O + trans-Tetradec-2-enoyl-[acyl-carrier protein] in the cytoplasm. 3-hydroxyacyl-[acyl-carrier-protein] dehydratase (n-C14:0) (EC 4.2.1.59), encoded by g.24403.CDS.396. MetaNetX MNXR68170.
- H+ + NADPH + trans-Tetradec-2-enoyl-[acyl-carrier protein] → Myristoyl-ACP (n-C14:0ACP) + NADP+ in the cytoplasm. enoyl-[acyl-carrier-protein] reductase (NADPH) (n-C14:0) (EC 1.3.1.10), encoded by g.24403.CDS.4755. MetaNetX MNXR68774.
- H+ + Malonyl-[acyl-carrier protein] + Myristoyl-ACP (n-C14:0ACP) → 3-Oxohexadecanoyl-[acyl-carrier protein] + acyl carrier protein + CO2 in the cytoplasm. 3-oxoacyl-[acyl-carrier-protein] synthase (n-C16:0) (EC 2.3.1.41), encoded by (g.24403.CDS.638 and g.24403.CDS.4099) or g.24403.CDS.500. MetaNetX MNXR81383.
- 3-Oxohexadecanoyl-[acyl-carrier protein] + H+ + NADPH ⇌ R-3-hydroxypalmitoyl-[acyl-carrier protein] + NADP+ in the cytoplasm. 3-oxoacyl-[acyl-carrier-protein] reductase (n-C16:0) (EC 1.1.1.100), encoded by g.24403.CDS.4402 or g.24403.CDS.665 or g.24403.CDS.3969 or g.24403.CDS.4399 or g.24403.CDS.4856 or g.24403.CDS.4863 or g.24403.CDS.3158. MetaNetX MNXR68186.
- R-3-hydroxypalmitoyl-[acyl-carrier protein] → H2O + trans-Hexadec-2-enoyl-[acyl-carrier protein] in the cytoplasm. 3-hydroxyacyl-[acyl-carrier-protein] dehydratase (n-C16:0) (EC 4.2.1.59), encoded by g.24403.CDS.396. MetaNetX MNXR68172.
- H+ + NADPH + trans-Hexadec-2-enoyl-[acyl-carrier protein] → NADP+ + Palmitoyl-ACP (n-C16:0ACP) in the cytoplasm. enoyl-[acyl-carrier-protein] reductase (NADPH) (n-C16:0) (EC 1.3.1.10), encoded by g.24403.CDS.4755. MetaNetX MNXR74373.
- H+ + Malonyl-[acyl-carrier protein] + Palmitoyl-ACP (n-C16:0ACP) → 3-Oxooctadecanoyl-[acyl-carrier protein] + acyl carrier protein + CO2 in the cytoplasm. 3-oxoacyl-[acyl-carrier-protein] synthase (n-C18:0) (EC 2.3.1.41), encoded by g.24403.CDS.638 and g.24403.CDS.4099. MetaNetX MNXR79893.
- 3-Oxooctadecanoyl-[acyl-carrier protein] + H+ + NADPH ⇌ (R)-3-Hydroxyoctadecanoyl-[acyl-carrier protein] + NADP+ in the cytoplasm. 3-oxoacyl-[acyl-carrier-protein] reductase (n-C18:0) (EC 1.1.1.100), encoded by g.24403.CDS.665 or g.24403.CDS.4402 or g.24403.CDS.3158 or g.24403.CDS.4863 or g.24403.CDS.4856 or g.24403.CDS.4399 or g.24403.CDS.3969. MetaNetX MNXR27735.